Nucleotide interconversion in Escherichia coli 88 0221
Subsystem of AGORA2 Escherichia coli 88 0221, a genome-scale metabolic model of Escherichia coli 88 0221, version 2.01. It holds 86 reactions and 71 genes.

1. 2,3-Cyclic UMP 3-nucleotidohydrolase, EC 3.1.4.16
   2,3-cyclic UMP(1-) + H2O → 3-UMP(2-) + H+  (cytosol)
   Genes: BD07_RS23365

2. 2,3-Cyclic CMP 3-nucleotidohydrolase, EC 3.1.4.16
   2,3-Cyclic CMP + H2O → 3-cmp + H+  (cytosol)
   Genes: BD07_RS23365

3. 2,3-Cyclic AMP 3-nucleotidohydrolase, EC 3.1.4.16
   2,3-Cyclic AMP + H2O → 3-AMP(2-) + H+  (cytosol)
   Genes: BD07_RS23365

4. 2,3-Cyclic GMP 3-nucleotidohydrolase, EC 3.1.4.16
   2,3-Cyclic GMP + H2O → 3-GMP + H+  (cytosol)
   Genes: BD07_RS23365

5. Adenylate Kinase, EC 2.7.4.3
   AMP + ATP ⇌ 2 ADP  (cytosol)
   Genes: 1005397.3.794_17.peg

6. Adentylate Kinase (GTP), EC 2.7.4.10, 2.7.4.4
   AMP + GTP ⇌ ADP + GDP  (cytosol)
   Genes: 1005397.3.794_17.peg

7. Adenylate Cyclase, EC 4.6.1.1
   ATP → 3,5-cyclic AMP(1-) + Diphosphate  (cytosol)
   Genes: (BD07_RS05870 or WP_000281680.1 or BD07_RS02050) or (WP_000281680.1 or BD07_RS05870 or BD07_RS02050)

8. 3, 5-Cyclic-Nucleotide Phosphodiesterase, EC 3.1.4.17, 3.1.4.53
   3,5-cyclic AMP(1-) + H2O → AMP + H+  (cytosol)
   Genes: BD07_RS05945

9. ADPribose Diphosphatase, EC 3.6.1.13
   ADPribose + H2O → AMP + 2 H+ + alpha-D-Ribose 5-phosphate  (cytosol)
   Genes: BD07_RS05935 or WP_000917117.1

10. AMP nucleosidase, EC 3.2.2.4
   AMP + H2O → Adenine + alpha-D-Ribose 5-phosphate  (cytosol)
   Genes: WP_001060244.1 or BD07_RS11540

11. adenine deaminase, EC 3.5.4.2
   Adenine + H2O + H+ → Hypoxanthine + Ammonium  (cytosol)
   Genes: BD07_RS02695 or WP_001065705.1

12. hypoxanthine dehydrogenase, EC 1.17.1.4
   H2O + Hypoxanthine + NAD+ → H+ + NADH + Xanthine  (cytosol)
   Genes: BD07_RS21065 or BD07_RS06765 or BD07_RS06760 or BD07_RS06755

13. Purine-Nucleoside Phosphorylase (Xanthosine), EC 2.4.2.-, 2.4.2.1
   phosphate + xanthosine ⇌ alpha-D-Ribose 1-phosphate + Xanthine  (cytosol)
   Genes: BD07_RS22665 or WP_000224877.1

14. Purine-Nucleoside Phosphorylase (Adenosine), EC 2.4.2.1
   Adenosine + phosphate ⇌ Adenine + alpha-D-Ribose 1-phosphate  (cytosol)
   Genes: BD07_RS22665 or WP_000224877.1

15. Ap4A hydrolase, EC 3.6.1.41
   P(1),P(4)-bis(5-adenosyl) tetraphosphate(4-) + H2O → 2 ADP + 2 H+  (cytosol)
   Genes: BD07_RS22340

16. 3, 5-Bisphosphate Nucleotidase, EC 3.1.3.7, 3.1.3.97
   H2O + adenosine 3,5-bismonophosphate(4-) → AMP + phosphate  (cytosol)
   Genes: BD07_RS23360

17. 3,5-Cyclic-nucleotide 5-nucleotidohydrolase
   3,5-Cyclic nucleotide + H2O ⇌ Nucleoside 5-phosphate  (cytosol)
   Genes: BD07_RS05945

18. ATPcytidine 5-Phosphotransferase, EC 2.7.1.213, 2.7.1.48
   ATP + Cytidine → ADP + CMP + H+  (cytosol)
   Genes: BD07_RS11090 or WP_001295424.1 or (BD07_RS07115 or WP_000808390.1)

19. cytidine kinase (GTP), EC 2.7.1.213, 2.7.1.48
   Cytidine + GTP → CMP + GDP + H+  (cytosol)
   Genes: BD07_RS11090 or WP_001295424.1 or (WP_000808390.1 or BD07_RS07115)

20. Cytidylate Kinase (CMP), EC 2.7.4.14, 2.7.4.25
   ATP + CMP ⇌ ADP + CDP  (cytosol)
   Genes: BD07_RS17790 or WP_000125016.1

21. adenylate kinase (CTP)
   AMP + CTP ⇌ ADP + CDP  (cytosol)
   Genes: 1005397.3.794_17.peg

22. Nucleoside-Diphosphate Kinase (ATP:CDP), EC 2.7.4.6
   ATP + CDP ⇌ ADP + CTP  (cytosol)
   Genes: BD07_RS08340 or WP_000963837.1

23. dCTP deaminase, EC 3.5.4.13
   CTP + H2O + H+ → Ammonium + UTP  (cytosol)
   Genes: BD07_RS11095 or WP_001234777.1

24. CTP Synthase (NH3), EC 6.3.4.2
   ATP + Ammonium + UTP → ADP + CTP + 2 H+ + phosphate  (cytosol)
   Genes: BD07_RS07225 or (WP_000207678.1 or BD07_RS05305)

25. ribonucleoside-triphosphate reductase (CTP), EC 1.17.4.2
   CTP + Reduced thioredoxin → dCTP + H2O + Oxidized thioredoxin  (cytosol)
   Genes: BD07_RS23260

26. adenylate kinase (dCTP)
   AMP + dCTP ⇌ ADP + dCDP  (cytosol)
   Genes: 1005397.3.794_17.peg

27. Cytidylate Kinase (dCMP), EC 2.7.4.13, 2.7.4.14, 2.7.4.25
   ATP + dCMP ⇌ ADP + dCDP  (cytosol)
   Genes: BD07_RS17790 or WP_000125016.1

28. Nucleoside-Diphosphate Kinase (ATP:dCDP), EC 2.7.4.6
   ATP + dCDP ⇌ ADP + dCTP  (cytosol)
   Genes: BD07_RS08340 or WP_000963837.1

29. dCTP deaminase, EC 3.5.4.13
   dCTP + H2O + H+ → dUTP + Ammonium  (cytosol)
   Genes: WP_001234777.1 or BD07_RS11095

30. adenylate kinase (dUTP)
   AMP + dUTP ⇌ ADP + dUDP  (cytosol)
   Genes: 1005397.3.794_17.peg

31. Nucleoside-Diphosphate Kinase (ATP:dUDP), EC 2.7.4.6
   ATP + dUDP ⇌ ADP + dUTP  (cytosol)
   Genes: BD07_RS08340 or WP_000963837.1

32. ATP:dUMP Phosphotransferase, EC 3.2.1.18
   ATP + dUMP ⇌ ADP + dUDP  (cytosol)
   Genes: BD07_RS02975 or BD07_RS00530 or WP_001301691.1

33. UTPcytidine 5-phosphotransferase, EC 2.7.1.48
   Cytidine + UTP → CMP + H+ + UDP  (cytosol)
   Genes: BD07_RS11090 or WP_001295424.1 or (BD07_RS07115 or WP_000808390.1)

34. Nucleoside-Diphosphate Kinase (ATP:UDP), EC 2.7.4.6
   ATP + UDP ⇌ ADP + UTP  (cytosol)
   Genes: 1005397.3.3286_16.peg

35. ribonucleoside-triphosphate reductase (UTP), EC 1.17.4.2
   Reduced thioredoxin + UTP → dUTP + H2O + Oxidized thioredoxin  (cytosol)
   Genes: BD07_RS23260

36. Uridine triphosphate:AMP phosphotransferase, EC 2.7.4.10
   AMP + UTP ⇌ ADP + UDP  (cytosol)
   Genes: 1005397.3.794_17.peg

37. Ribonucleoside-Diphosphate Reductase (CDP), EC 1.17.4.1
   CDP + Reduced thioredoxin → dCDP + H2O + Oxidized thioredoxin  (cytosol)
   Genes: BD07_RS09950 or (BD07_RS07740 and BD07_RS07730 and BD07_RS07735) or BD07_RS09955

38. Deoxyguanylate Kinase (dGMP:ATP), EC 2.7.4.12, 2.7.4.13, 2.7.4.8
   ATP + dGMP ⇌ ADP + dGDP  (cytosol)
   Genes: (BD07_RS00530 or BD07_RS02975 or WP_001301691.1) or (WP_001301691.1 or BD07_RS02975 or BD07_RS00530)

39. adenylate kinase (dGTP)
   AMP + dGTP ⇌ ADP + dGDP  (cytosol)
   Genes: 1005397.3.794_17.peg

40. Nucleoside-Diphosphate Kinase (ATP:dGDP), EC 2.7.4.6
   ATP + dGDP ⇌ ADP + dGTP  (cytosol)
   Genes: BD07_RS08340 or WP_000963837.1

41. Nucleoside triphosphate tripolyhydrolase, EC 3.1.5.1
   dGTP + H2O → Deoxyguanosine + triphosphate(5-)  (cytosol)
   Genes: WP_000057080.1

42. adenylate kinase (Inorganic triphosphate), EC 2.7.4.3
   AMP + triphosphate(5-) ⇌ ADP + Diphosphate  (cytosol)
   Genes: BD07_RS20090 or WP_001220233.1

43. Deoxyuridine Kinase (ATP:Deoxyuridine), EC 2.7.1.145, 2.7.1.21
   ATP + Deoxyuridine → ADP + dUMP + H+  (cytosol)
   Genes: (WP_000068079.1 or BD07_RS15585) or WP_001173673.1

44. Thymidylate Synthase, EC 2.1.1.45
   dUMP + 5,10-Methylenetetrahydrofolate → 7,8-Dihydrofolate + dTMP  (cytosol)
   Genes: 1005397.3.3590_20.peg

45. DTMP Kinase, EC 2.7.4.12, 2.7.4.13, 2.7.4.9
   ATP + dTMP → ADP + dTDP  (cytosol)
   Genes: WP_001256997.1 or BD07_RS16475

46. adenylate kinase (dTTP)
   AMP + dTTP ⇌ ADP + dTDP  (cytosol)
   Genes: 1005397.3.794_17.peg

47. Nucleoside-Diphosphate Kinase (ATP:dTDP), EC 2.7.4.6
   ATP + dTDP ⇌ ADP + dTTP  (cytosol)
   Genes: BD07_RS08340 or WP_000963837.1

48. Deoxyuridine Phosphorylase, EC 2.4.2.1, 2.4.2.2, 2.4.2.3, 2.4.2.4
   Deoxyuridine + phosphate ⇌ 2-Deoxy-D-ribose 1-phosphate + uracil  (cytosol)
   Genes: BD07_RS22665 or WP_000224877.1

49. guanosine-5-triphosphate,3-diphosphate diphosphatase, EC 3.6.1.40
   Guanosine 3-diphosphate 5-triphosphate + H2O → H+ + phosphate + Guanosine 3,5-bis(diphosphate)  (cytosol)
   Genes: WP_001295254.1 or BD07_RS02190

50. guanosine-3,5-bis(diphosphate) 3-diphosphatase, EC 3.1.7.2
   H2O + Guanosine 3,5-bis(diphosphate) → GDP + Diphosphate  (cytosol)
   Genes: BD07_RS07210

51. Inosine hydrolase, EC 3.2.2.8
   H2O + Inosine → Hypoxanthine + D-ribose  (cytosol)
   Genes: BD07_RS22450 or BD07_RS10260

52. Nucleoside-Diphosphate Kinase (ATP:GDP), EC 2.7.4.6
   ATP + GDP ⇌ ADP + GTP  (cytosol)
   Genes: BD07_RS08340 or WP_000963837.1

53. Nucleoside-Diphosphate Kinase (ATP:DIDP), EC 2.7.4.6
   ATP + dIDP ⇌ ADP + dITP(4-)  (cytosol)
   Genes: WP_000963837.1

54. ATP:nucleoside-phosphate phosphotransferase
   ATP + Nucleoside phosphate ⇌ ADP + Nucleoside diphosphate  (cytosol)
   Genes: BD07_RS00530 or BD07_RS02975 or WP_001301691.1

55. 5-Nucleotidase (dAMP), EC 3.1.3.5, 3.1.3.89
   dAMP(2-) + H2O → 2-deoxyadenosine + phosphate  (cytosol)
   Genes: BD07_RS20060

56. Deoxyadenosine Deaminase, EC 3.5.4.4
   2-deoxyadenosine + H2O + H+ → Deoxyinosine + Ammonium  (cytosol)
   Genes: BD07_RS13485 or WP_000567512.1

57. 5-Nucleotidase (AMP), EC 3.1.3.5
   AMP + H2O → Adenosine + phosphate  (cytosol)
   Genes: BD07_RS20060

58. Adenosine Kinase, EC 2.7.1.20, 2.7.1.74
   Adenosine + ATP → ADP + AMP + H+  (cytosol)
   Genes: WP_001269520.1 or BD07_RS22090

59. 5-Nucleotidase (dGMP), EC 3.1.3.5, 3.1.3.89
   dGMP + H2O → Deoxyguanosine + phosphate  (cytosol)
   Genes: BD07_RS20060

60. 3, 5-Cyclic-Nucleotide Phosphodiesterase, EC 3.1.4.17, 3.1.4.35
   3,5-cyclic GMP(1-) + H2O → GMP + H+  (cytosol)
   Genes: BD07_RS05945

61. Guanylate Kinase (GMP:ATP), EC 2.7.4.8
   ATP + GMP ⇌ ADP + GDP  (cytosol)
   Genes: (BD07_RS02975 or BD07_RS00530 or WP_001301691.1) or (BD07_RS00530 or BD07_RS02975 or WP_001301691.1)

62. guanylate kinase (GMPdATP), EC 2.7.4.8
   dATP + GMP ⇌ dADP + GDP  (cytosol)
   Genes: WP_001301691.1 or BD07_RS02975 or BD07_RS00530

63. adenylate kinase (dATP)
   AMP + dATP ⇌ ADP + dADP  (cytosol)
   Genes: 1005397.3.794_17.peg

64. Nucleoside-Diphosphate Kinase (ATP:dADP), EC 2.7.4.6
   ATP + dADP ⇌ ADP + dATP  (cytosol)
   Genes: BD07_RS08340 or WP_000963837.1

65. ATP:AMP Phosphotransferase Ec:2.7.4.11
   ATP + dAMP(2-) ⇌ ADP + dADP  (cytosol)
   Genes: BD07_RS20090 or WP_001220233.1

66. GMP Reductase, EC 1.7.1.7
   GMP + 2 H+ + NADPH → IMP + NADP+ + Ammonium  (cytosol)
   Genes: 1005397.3.356.peg

67. Adenylosuccinate Synthase, EC 6.3.4.4
   L-aspartate + GTP + IMP → N6-(1,2-Dicarboxyethyl)-AMP + GDP + 2 H+ + phosphate  (cytosol)
   Genes: 1005397.3.5089.peg

68. IMP Dehydrogenase, EC 1.1.1.205
   H2O + IMP + NAD+ → H+ + NADH + Xanthosine 5-phosphate  (cytosol)
   Genes: 1005397.3.3274_19.peg

69. GMP Synthase, EC 6.3.5.2
   ATP + L-glutamine + H2O + Xanthosine 5-phosphate → AMP + L-glutamate + GMP + 2 H+ + Diphosphate  (cytosol)
   Genes: 1005397.3.3275_17.peg

70. 5-Nucleotidase (GMP), EC 3.1.3.5
   GMP + H2O → Guanosine + phosphate  (cytosol)
   Genes: BD07_RS20060

71. Guanosine ribohydrolase, EC 3.2.2.1
   Guanosine + H2O → Guanine + D-ribose  (cytosol)
   Genes: BD07_RS10260 or BD07_RS22450

72. guanosine kinase, EC 2.7.1.73
   ATP + Guanosine → ADP + GMP + H+  (cytosol)
   Genes: BD07_RS20075

73. Guanosine Aminohydrolase, EC 3.5.4.15
   Guanosine + H2O + H+ ⇌ Ammonium + xanthosine  (cytosol)
   Genes: BD07_RS11295

74. Xanthosine hydrolase, EC 3.2.2.8
   H2O + xanthosine → D-ribose + Xanthine  (cytosol)
   Genes: BD07_RS10260 or BD07_RS22450

75. 5-Nucleotidase (XMP), EC 3.1.3.5
   H2O + Xanthosine 5-phosphate → phosphate + xanthosine  (cytosol)
   Genes: BD07_RS20060

76. Ribonucleoside-Diphosphate Reductase (ADP), EC 1.17.4.1
   ADP + Reduced thioredoxin → dADP + H2O + Oxidized thioredoxin  (cytosol)
   Genes: BD07_RS09950 or (BD07_RS07730 and BD07_RS07740 and BD07_RS07735) or BD07_RS09955

77. Ribonucleoside-Diphosphate Reductase (GDP), EC 1.17.4.1
   GDP + Reduced thioredoxin → dGDP + H2O + Oxidized thioredoxin  (cytosol)
   Genes: BD07_RS09950 or (BD07_RS07735 and BD07_RS07730 and BD07_RS07740) or BD07_RS09955

78. Ribonucleoside-Diphosphate Reductase (UDP), EC 1.17.4.1
   Reduced thioredoxin + UDP → dUDP + H2O + Oxidized thioredoxin  (cytosol)
   Genes: BD07_RS09950 or (BD07_RS07740 and BD07_RS07730 and BD07_RS07735) or BD07_RS09955

79. ribonucleoside-triphosphate reductase (ATP), EC 1.17.4.2
   ATP + Reduced thioredoxin → dATP + H2O + Oxidized thioredoxin  (cytosol)
   Genes: BD07_RS23260

80. ribonucleoside-triphosphate reductase (GTP), EC 1.17.4.2
   GTP + Reduced thioredoxin → dGTP + H2O + Oxidized thioredoxin  (cytosol)
   Genes: BD07_RS23260

81. Sulfate Adenylyltransferase, EC 2.7.7.4
   ATP + H+ + sulfate → 5-adenylyl sulfate(2-) + Diphosphate  (cytosol)
   Genes: 1005397.3.3508_9.peg or 1005397.3.3509_10.peg

82. Adenylyl-Sulfate Kinase, EC 2.7.1.25
   5-adenylyl sulfate(2-) + ATP → ADP + H+ + Phosphoadenosine phosphosulfate  (cytosol)
   Genes: 1005397.3.3507.peg

83. Thymidine Kinase (ATP:Thymidine), EC 2.7.1.145, 2.7.1.21
   ATP + Thymidine → ADP + dTMP + H+  (cytosol)
   Genes: (WP_000068079.1 or BD07_RS15585) or WP_001173673.1

84. UMP Kinase, EC 2.7.4.14, 2.7.4.22, 2.7.4.4
   ATP + UMP ⇌ ADP + UDP  (cytosol)
   Genes: (WP_001220233.1 or BD07_RS20090) or (WP_001301691.1 or BD07_RS00530 or BD07_RS02975)

85. ITPcytidine 5-phosphotransferase, EC 2.7.4.14
   Cytidine + ITP(3-) → CMP + H+ + IDP(3-)  (cytosol)
   Genes: (BD07_RS17790 or WP_000125016.1) or (BD07_RS07115 or WP_000808390.1)

86. Nucleoside-Diphosphate Kinase (ATP:IDP), EC 2.7.4.6
   ATP + IDP(3-) ⇌ ADP + ITP(3-)  (cytosol)
   Genes: BD07_RS08340 or WP_000963837.1